A KEGG organism pathway
Organism: Pseudomonas sp. NBB (Prokaryotes > Bacteria > other Gammaproteobacteria > Pseudomonas)
Derived from the reference map by orthology, which does not show that the pathway is active here.
Only part of this genome's gene assignments is listed here.

Reactions:
- 3-[(3aS,4S,5R,7aS)-5-Hydroxy-7a-methyl-1-oxooctahydro-1H-inden-4-yl]-3-oxopropanoyl-CoA => Acetyl-CoA + (3aS,4S,5R,7aS)-5-Hydroxy-7a-methyl-1-oxooctahydro-1H-indene-4-carboxyl-CoA. 3-[(3aS,4S,5R,7aS)-5-Hydroxy-7a-methyl-1-oxooctahydro-1H-inden-4-yl]-3-oxopropanoyl-CoA + CoA <=> (3aS,4S,5R,7aS)-5-Hydroxy-7a-methyl-1-oxooctahydro-1H-indene-4-carboxyl-CoA + Acetyl-CoA (R13479, EC 2.3.1.16). Catalysed by acetyl-CoA acyltransferase: fadA (NY023_08885).
- 9-Carboxy-6-methyl-3,7-dioxononanoyl-CoA => Acetyl-CoA + 7-Carboxy-4-methyl-5-oxoheptanoyl-CoA. 9-Carboxy-6-methyl-3,7-dioxononanoyl-CoA + CoA <=> 7-Carboxy-4-methyl-5-oxoheptanoyl-CoA + Acetyl-CoA (R13483, EC 2.3.1.16). Catalysed by acetyl-CoA acyltransferase: fadA.
- 3,24-Dioxocholest-4-en-26-oyl-CoA => Propanoyl-CoA + 3-Oxochol-4-en-24-oyl-CoA. 3,24-Dioxocholest-4-en-26-oyl-CoA + CoA <=> 3-Oxochol-4-en-24-oyl-CoA + Propanoyl-CoA (R13467, EC 2.3.1.16). Catalysed by acetyl-CoA acyltransferase: fadA.
- 3,22-Dioxochol-4-en-24-oyl-CoA => Acetyl-CoA + 3-Oxopregnene-20-carboxyl-CoA. 3,22-Dioxochol-4-en-24-oyl-CoA + CoA <=> 3-Oxopregnene-20-carboxyl-CoA + Acetyl-CoA (R13471, EC 2.3.1.16). Catalysed by acetyl-CoA acyltransferase: fadA.

Name of this pathway: Steroid degradation - Pseudomonas sp. NBB
KEGG pathway psnd00984
Class: Metabolism > Xenobiotics biodegradation and metabolism
